# Microbial metabolism in diverse environments - Chryseobacterium arthrosphaerae (part 1 of 2)
KEGG pathway carh01120
Organism: Chryseobacterium arthrosphaerae (Prokaryotes > Bacteria > Bacteroidota > Chryseobacterium)
Derived from the reference map by orthology, which does not show that the pathway is active here.
Class: Pathway map

[Pentose phosphate pathway, non-oxidative phase, fructose-6P => ribose-5P (module M00007, complete in this genome)]
Step 1: D-Fructose 6-phosphate + D-Glyceraldehyde 3-phosphate <=> D-Erythrose 4-phosphate + D-Xylulose 5-phosphate (R01067, EC 2.2.1.1). Catalysed by transketolase: EGY05_02340, EGY05_02345.
Step 2: D-Erythrose 4-phosphate + D-Fructose 6-phosphate <=> Sedoheptulose 7-phosphate + D-Glyceraldehyde 3-phosphate. Sedoheptulose 7-phosphate + D-Glyceraldehyde 3-phosphate <=> D-Erythrose 4-phosphate + D-Fructose 6-phosphate (R08575, EC 2.2.1.2). Catalysed by transaldolase: fsa (EGY05_10795), fsa (EGY05_13125).
Step 3: Sedoheptulose 7-phosphate + D-Glyceraldehyde 3-phosphate <=> D-Ribose 5-phosphate + D-Xylulose 5-phosphate (R01641, EC 2.2.1.1). Catalysed by transketolase: EGY05_02340, EGY05_02345.
Step 4: D-Xylulose 5-phosphate <=> D-Ribulose 5-phosphate. D-Ribulose 5-phosphate <=> D-Xylulose 5-phosphate (R01529, EC 5.1.3.1). Catalysed by ribulose-phosphate 3-epimerase: EGY05_07050.
Step 5: D-Ribulose 5-phosphate <=> D-Ribose 5-phosphate. D-Ribose 5-phosphate <=> D-Ribulose 5-phosphate (R01056, EC 5.3.1.6). Catalysed by ribose 5-phosphate isomerase B: rpiB (EGY05_21825).

[CAM (Crassulacean acid metabolism), dark (module M00168, complete in this genome)]
Step 1: Phosphoenolpyruvate + CO2 <=> Oxaloacetate. Orthophosphate + Oxaloacetate <=> H2O + Phosphoenolpyruvate + CO2 (R00345, EC 4.1.1.31). Catalysed by phosphoenolpyruvate carboxylase: EGY05_05715.
Step 2: Oxaloacetate <=> (S)-Malate. (S)-Malate + NAD+ <=> Oxaloacetate + NADH + H+ (R00342, EC 1.1.1.37). Catalysed by malate dehydrogenase: EGY05_15905.

[Reductive pentose phosphate cycle (Calvin cycle) (module M00165, partly present)]
Step 1: CO2 + D-Ribulose 1,5-bisphosphate <=> 3-Phospho-D-glycerate. Reaction R00024. No gene is listed for this step.
Step 2: 3-Phospho-D-glycerate <=> 3-Phospho-D-glyceroyl phosphate. ATP + 3-Phospho-D-glycerate <=> ADP + 3-Phospho-D-glyceroyl phosphate (R01512, EC 2.7.2.3). Catalysed by phosphoglycerate kinase: EGY05_21830.
Step 3: 3-Phospho-D-glyceroyl phosphate <=> D-Glyceraldehyde 3-phosphate. D-Glyceraldehyde 3-phosphate + Orthophosphate + NAD+ <=> 3-Phospho-D-glyceroyl phosphate + NADH + H+ (R01061, EC 1.2.1.12). Catalysed by glyceraldehyde 3-phosphate dehydrogenase (phosphorylating): gap (EGY05_17860).
Step 4: D-Glyceraldehyde 3-phosphate <=> Glycerone phosphate (R01015, EC 5.3.1.1). Catalysed by triosephosphate isomerase (TIM): EGY05_04315.
Step 5: D-Glyceraldehyde 3-phosphate + Glycerone phosphate <=> D-Fructose 1,6-bisphosphate. D-Fructose 1,6-bisphosphate <=> Glycerone phosphate + D-Glyceraldehyde 3-phosphate (R01068, EC 4.1.2.13). Catalysed by fructose-bisphosphate aldolase, class II: fbaA (EGY05_22170).
Step 6: D-Fructose 1,6-bisphosphate <=> D-Fructose 6-phosphate. D-Fructose 1,6-bisphosphate + H2O <=> D-Fructose 6-phosphate + Orthophosphate (R00762, EC 3.1.3.11). Catalysed by fructose-1,6-bisphosphatase I: EGY05_15320.
Step 7: D-Fructose 6-phosphate + D-Glyceraldehyde 3-phosphate <=> D-Erythrose 4-phosphate + D-Xylulose 5-phosphate. Reaction R01067 (EGY05_02340, EGY05_02345), as in step 1 of module M00007.
Step 8: D-Erythrose 4-phosphate + Glycerone phosphate <=> Sedoheptulose 1,7-bisphosphate. Sedoheptulose 1,7-bisphosphate <=> Glycerone phosphate + D-Erythrose 4-phosphate (R01829, EC 4.1.2.13). Catalysed by fructose-bisphosphate aldolase, class II: fbaA.
Step 9: From the product of step 7: D-Erythrose 4-phosphate + D-Fructose 6-phosphate <=> Sedoheptulose 7-phosphate + D-Glyceraldehyde 3-phosphate. Reaction R08575 (fsa), as in step 2 of module M00007.
Step 10: From the product of step 8: Sedoheptulose 1,7-bisphosphate <=> Sedoheptulose 7-phosphate. Reaction R01845. No gene is listed for this step.
Step 11: Sedoheptulose 7-phosphate + D-Glyceraldehyde 3-phosphate <=> D-Ribose 5-phosphate + D-Xylulose 5-phosphate. Reaction R01641 (EGY05_02340, EGY05_02345), as in step 3 of module M00007.
Step 12: D-Ribose 5-phosphate <=> D-Ribulose 5-phosphate. Reaction R01056 (rpiB), as in step 5 of module M00007.
Step 13: From the product of step 11: D-Xylulose 5-phosphate <=> D-Ribulose 5-phosphate. Reaction R01529 (EGY05_07050), as in step 4 of module M00007.
Step 14: D-Ribulose 5-phosphate <=> D-Ribulose 1,5-bisphosphate. Reaction R01523. No gene is listed for this step.

[Pentose phosphate pathway (Pentose phosphate cycle) (module M00004, partly present)]
Step 1: beta-D-Glucose 6-phosphate <=> D-Glucono-1,5-lactone 6-phosphate. Reaction R02736 or R10907. No gene is listed for this step.
Step 2: D-Glucono-1,5-lactone 6-phosphate <=> 6-Phospho-D-gluconate. D-Glucono-1,5-lactone 6-phosphate + H2O <=> 6-Phospho-D-gluconate (R02035, EC 3.1.1.31). Catalysed by 6-phosphogluconolactonase: EGY05_11225.
Step 3: 6-Phospho-D-gluconate <=> D-Ribulose 5-phosphate. Reaction R01528 or R10221. No gene is listed for this step.
Step 4: D-Ribulose 5-phosphate <=> D-Xylulose 5-phosphate. Reaction R01529 (EGY05_07050), as in step 4 of module M00007.
Step 5: From the product of step 3: D-Ribulose 5-phosphate <=> D-Ribose 5-phosphate. Reaction R01056 (rpiB), as in step 5 of module M00007.
Step 6: D-Ribose 5-phosphate + D-Xylulose 5-phosphate <=> Sedoheptulose 7-phosphate + D-Glyceraldehyde 3-phosphate. Reaction R01641 (EGY05_02340, EGY05_02345), as in step 3 of module M00007.
Step 7: Sedoheptulose 7-phosphate + D-Glyceraldehyde 3-phosphate <=> D-Erythrose 4-phosphate + D-Fructose 6-phosphate. Reaction R08575 (fsa), as in step 2 of module M00007.
Step 8: D-Erythrose 4-phosphate + D-Xylulose 5-phosphate <=> D-Fructose 6-phosphate + D-Glyceraldehyde 3-phosphate. Reaction R01067 (EGY05_02340, EGY05_02345), as in step 1 of module M00007.
Step 9: D-Fructose 6-phosphate <=> alpha-D-Glucose 6-phosphate. alpha-D-Glucose 6-phosphate <=> D-Fructose 6-phosphate (R13199, EC 5.3.1.9). Catalysed by glucose-6-phosphate isomerase: EGY05_20565.
Step 10: alpha-D-Glucose 6-phosphate <=> beta-D-Glucose 6-phosphate (R02739, EC 5.3.1.9). Catalysed by glucose-6-phosphate isomerase: EGY05_20565.

[Reductive citrate cycle (Arnon-Buchanan cycle) (module M00173, partly present)]
Step 1: Acetyl-CoA <=> Pyruvate. Reaction R01196 or R10866. No gene is listed for this step.
Step 2: Pyruvate <=> Phosphoenolpyruvate. Reaction R00199 or R00206. No gene is listed for this step.
Step 3: Phosphoenolpyruvate <=> Oxaloacetate. Reaction R00345 (EGY05_05715), as in step 1 of module M00168.
Step 4: Oxaloacetate <=> (S)-Malate. Reaction R00342 (EGY05_15905), as in step 2 of module M00168.
Step 5: (S)-Malate <=> Fumarate. (S)-Malate <=> Fumarate + H2O (R01082, EC 4.2.1.2). Catalysed by fumarate hydratase, class I: EGY05_20720; fumarate hydratase, class II: fumC (EGY05_20725).
Step 6: Fumarate <=> Succinate. Quinone + Succinate <=> Hydroquinone + Fumarate (R02164, EC 1.3.5.1). Catalysed by succinate dehydrogenase flavoprotein subunit: EGY05_15940, EGY05_19130; succinate dehydrogenase iron-sulfur subunit: EGY05_15945, EGY05_19125; succinate dehydrogenase cytochrome b subunit: EGY05_15935, EGY05_19135.
Step 7: Succinate <=> Succinyl-CoA. ATP + Succinate + CoA <=> ADP + Orthophosphate + Succinyl-CoA (R00405, EC 6.2.1.5). Catalysed by succinyl-CoA synthetase alpha subunit: sucD (EGY05_16290); succinyl-CoA synthetase beta subunit: EGY05_17785.
Step 8: Succinyl-CoA <=> 2-Oxoglutarate. Reaction R01197. No gene is listed for this step.
Step 9: 2-Oxoglutarate <=> Isocitrate. Isocitrate + NADP+ <=> 2-Oxoglutarate + CO2 + NADPH + H+ (R00267, EC 1.1.1.42). Catalysed by isocitrate dehydrogenase: EGY05_12095.
Step 10: Isocitrate <=> cis-Aconitate. Isocitrate <=> cis-Aconitate + H2O (R01900, EC 4.2.1.3). Catalysed by aconitate hydratase 2 / 2-methylisocitrate dehydratase: EGY05_20290; aconitate hydratase A / 2-methylisocitrate dehydratase: EGY05_20295.
Step 11: cis-Aconitate <=> Citrate. Citrate <=> cis-Aconitate + H2O (R01325, EC 4.2.1.3). Catalysed by aconitate hydratase 2 / 2-methylisocitrate dehydratase: EGY05_20290; aconitate hydratase A / 2-methylisocitrate dehydratase: EGY05_20295.
Step 12: Citrate <=> (3S)-Citryl-CoA. Reaction R01322. No gene is listed for this step.
Step 13: (3S)-Citryl-CoA <=> Oxaloacetate + Acetyl-CoA. Reaction R00354. No gene is listed for this step.

[Phenylacetate degradation, phenylaxetate => acetyl-CoA/succinyl-CoA (module M00878, partly present)]
Step 1: Phenylacetic acid <=> Phenylacetyl-CoA. ATP + Phenylacetic acid + CoA <=> AMP + Diphosphate + Phenylacetyl-CoA (R02539, EC 6.2.1.30). Catalysed by phenylacetate-CoA ligase: EGY05_00475, EGY05_20135.
Step 2: Phenylacetyl-CoA <=> 2-(1,2-Epoxy-1,2-dihydrophenyl)acetyl-CoA. Phenylacetyl-CoA + Oxygen + NADPH + H+ <=> 2-(1,2-Epoxy-1,2-dihydrophenyl)acetyl-CoA + H2O + NADP+ (R09838, EC 1.14.13.149). Catalysed by ring-1,2-phenylacetyl-CoA epoxidase subunit PaaA: EGY05_00485; ring-1,2-phenylacetyl-CoA epoxidase subunit PaaB: EGY05_00490; ring-1,2-phenylacetyl-CoA epoxidase subunit PaaC: paaI (EGY05_00495); ring-1,2-phenylacetyl-CoA epoxidase subunit PaaD: paaJ (EGY05_00505); ring-1,2-phenylacetyl-CoA epoxidase subunit PaaE: EGY05_00480, EGY05_07845.
Step 3: 2-(1,2-Epoxy-1,2-dihydrophenyl)acetyl-CoA <=> 2-Oxepin-2(3H)-ylideneacetyl-CoA (R09837, EC 5.3.3.18). Catalysed by 2-(1,2-epoxy-1,2-dihydrophenyl)acetyl-CoA isomerase: EGY05_00515.
Step 4: 2-Oxepin-2(3H)-ylideneacetyl-CoA <=> 3-Oxo-5,6-dehydrosuberyl-CoA semialdehyde. 2-Oxepin-2(3H)-ylideneacetyl-CoA + H2O <=> 3-Oxo-5,6-dehydrosuberyl-CoA semialdehyde (R09836, EC 3.3.2.12). Catalysed by oxepin-CoA hydrolase / 3-oxo-5,6-dehydrosuberyl-CoA semialdehyde dehydrogenase: paaZ (EGY05_00555).
Step 5: 3-Oxo-5,6-dehydrosuberyl-CoA semialdehyde <=> 3-Oxo-5,6-dehydrosuberyl-CoA. 3-Oxo-5,6-dehydrosuberyl-CoA semialdehyde + NADP+ + H2O <=> 3-Oxo-5,6-dehydrosuberyl-CoA + NADPH + H+ (R09820, EC 1.2.1.91). Catalysed by oxepin-CoA hydrolase / 3-oxo-5,6-dehydrosuberyl-CoA semialdehyde dehydrogenase: paaZ.
Step 6: 3-Oxo-5,6-dehydrosuberyl-CoA <=> 5-Carboxy-2-pentenoyl-CoA. 3-Oxo-5,6-dehydrosuberyl-CoA + CoA <=> 5-Carboxy-2-pentenoyl-CoA + Acetyl-CoA (R09839, EC 2.3.1.223). Catalysed by 2-(1,2-epoxy-1,2-dihydrophenyl)acetyl-CoA isomerase: EGY05_00515.
Step 7: 5-Carboxy-2-pentenoyl-CoA <=> (3S)-3-Hydroxyadipyl-CoA. Reaction R06942. No gene is listed for this step.
Step 8: (3S)-3-Hydroxyadipyl-CoA <=> 3-Oxoadipyl-CoA. (3S)-3-Hydroxyadipyl-CoA + NAD+ <=> 3-Oxoadipyl-CoA + NADH + H+ (R06941, EC 1.1.1.157). Catalysed by 3-hydroxybutyryl-CoA dehydrogenase: EGY05_00520, EGY05_12250.
Step 9: 3-Oxoadipyl-CoA <=> Succinyl-CoA. Succinyl-CoA + Acetyl-CoA <=> CoA + 3-Oxoadipyl-CoA (R00829, EC 2.3.1.16, 2.3.1.174). Catalysed by acetyl-CoA acyltransferase: EGY05_07810; 3-oxoadipyl-CoA thiolase: pcaF (EGY05_00540).

[Methylcitrate cycle (module M00982, partly present)]
Step 1: Oxaloacetate + Propanoyl-CoA <=> 2-Methylcitrate. Reaction R00931. No gene is listed for this step.
Step 2: 2-Methylcitrate <=> 2-Methyl-trans-aconitate. Reaction R11263. No gene is listed for this step.
Step 3: 2-Methyl-trans-aconitate <=> (Z)-But-2-ene-1,2,3-tricarboxylate. Reaction R11264. No gene is listed for this step.
Step 4: (Z)-But-2-ene-1,2,3-tricarboxylate <=> (2S,3R)-3-Hydroxybutane-1,2,3-tricarboxylate. (2S,3R)-3-Hydroxybutane-1,2,3-tricarboxylate <=> (Z)-But-2-ene-1,2,3-tricarboxylate + H2O (R04425, EC 4.2.1.99). Catalysed by aconitate hydratase 2 / 2-methylisocitrate dehydratase: EGY05_20290; aconitate hydratase A / 2-methylisocitrate dehydratase: EGY05_20295.
Step 5: (2S,3R)-3-Hydroxybutane-1,2,3-tricarboxylate <=> Succinate. (2S,3R)-3-Hydroxybutane-1,2,3-tricarboxylate <=> Pyruvate + Succinate (R00409, EC 4.1.3.30). Catalysed by isocitrate/methylisocitrate lyase: aceA (EGY05_17205).
Step 6: Succinate <=> Fumarate. Reaction R02164 (EGY05_15940, EGY05_19130, EGY05_15945, EGY05_19125, EGY05_15935, EGY05_19135), as in step 6 of module M00173.
Step 7: Fumarate <=> (S)-Malate. Reaction R01082 (EGY05_20720, fumC), as in step 5 of module M00173.
Step 8: (S)-Malate <=> Oxaloacetate. Reaction R00342 (EGY05_15905), as in step 2 of module M00168. Alternatively: (S)-Malate + Quinone <=> Oxaloacetate + Hydroquinone (R00361, EC 1.1.5.4). Catalysed by malate dehydrogenase (quinone): mqo (EGY05_01825).

[Semi-phosphorylative Entner-Doudoroff pathway, gluconate => glycerate-3P (module M00308, partly present)]
Step 1: D-Gluconic acid <=> 2-Dehydro-3-deoxy-D-gluconate. Reaction R01538. No gene is listed for this step.
Step 2: 2-Dehydro-3-deoxy-D-gluconate <=> 2-Dehydro-3-deoxy-6-phospho-D-gluconate. ATP + 2-Dehydro-3-deoxy-D-gluconate <=> ADP + 2-Dehydro-3-deoxy-6-phospho-D-gluconate (R01541, EC 2.7.1.45). Catalysed by 2-dehydro-3-deoxygluconokinase: EGY05_13265.
Step 3: 2-Dehydro-3-deoxy-6-phospho-D-gluconate <=> D-Glyceraldehyde 3-phosphate + Pyruvate (R05605, EC 4.1.2.14). Catalysed by 2-dehydro-3-deoxyphosphogluconate aldolase / (4S)-4-hydroxy-2-oxoglutarate aldolase: EGY05_13260.
Step 4: D-Glyceraldehyde 3-phosphate <=> 3-Phospho-D-glyceroyl phosphate. Reaction R01061 (gap), as in step 3 of module M00165.
Step 5: 3-Phospho-D-glyceroyl phosphate <=> 3-Phospho-D-glycerate. Reaction R01512 (EGY05_21830), as in step 2 of module M00165.

[Assimilatory sulfate reduction, sulfate => H2S (module M00176, partly present)]
Step 1: Sulfate <=> Adenylyl sulfate. ATP + Sulfate <=> Diphosphate + Adenylyl sulfate (R00529, EC 2.7.7.4). Catalysed by sulfate adenylyltransferase subunit 1: EGY05_09495; sulfate adenylyltransferase subunit 2: cysD (EGY05_09490).
Step 2: Adenylyl sulfate <=> 3'-Phosphoadenylyl sulfate. Reaction R00509. No gene is listed for this step.
Step 3: 3'-Phosphoadenylyl sulfate <=> Sulfite. Thioredoxin + 3'-Phosphoadenylyl sulfate <=> Thioredoxin disulfide + Sulfite + Adenosine 3',5'-bisphosphate (R02021, EC 1.8.4.8). Catalysed by phosphoadenosine phosphosulfate reductase: EGY05_09485.
Step 4: Sulfite <=> Hydrogen sulfide. Hydrogen sulfide + 3 NADP+ + 3 H2O <=> Sulfite + 3 NADPH + 3 H+ (R00858, EC 1.8.1.2). Catalysed by sulfite reductase (NADPH) flavoprotein alpha-component: EGY05_09515; sulfite reductase (NADPH) hemoprotein beta-component: cysI (EGY05_09520).

[Further reactions]
- Acetyl-CoA <=> Malonyl-CoA. ATP + Acetyl-CoA + HCO3- <=> ADP + Orthophosphate + Malonyl-CoA (R00742, EC 6.4.1.2). Catalysed by acetyl-CoA carboxylase, biotin carboxylase subunit: accC (EGY05_19470); acetyl-CoA carboxylase carboxyl transferase subunit alpha: EGY05_19530; acetyl-CoA carboxylase carboxyl transferase subunit beta: accD (EGY05_22165); acetyl-CoA carboxylase biotin carboxyl carrier protein: accB (EGY05_19465).
- (S)-Methylmalonyl-CoA <=> (R)-Methylmalonyl-CoA. (R)-Methylmalonyl-CoA <=> (S)-Methylmalonyl-CoA (R02765, EC 5.1.99.1). Catalysed by methylmalonyl-CoA/ethylmalonyl-CoA epimerase: mce (EGY05_01325).
- (R)-Methylmalonyl-CoA <=> Succinyl-CoA (R00833, EC 5.4.99.2). Catalysed by methylmalonyl-CoA mutase: EGY05_10200, EGY05_20665.
- (S)-3-Hydroxybutanoyl-CoA <=> Acetoacetyl-CoA. (S)-3-Hydroxybutanoyl-CoA + NAD+ <=> Acetoacetyl-CoA + NADH + H+ (R01975, EC 1.1.1.35). Catalysed by 3-hydroxyacyl-CoA dehydrogenase: EGY05_07820.
- Acetoacetyl-CoA <=> Acetyl-CoA. 2 Acetyl-CoA <=> CoA + Acetoacetyl-CoA (R00238, EC 2.3.1.16, 2.3.1.9). Catalysed by acetyl-CoA C-acetyltransferase: EGY05_07575, EGY05_10115, EGY05_23065; acetyl-CoA acyltransferase: EGY05_07810.
- (2S)-Ethylmalonyl-CoA <=> (2R)-Ethylmalonyl-CoA (R09979, EC 5.1.99.1). Catalysed by methylmalonyl-CoA/ethylmalonyl-CoA epimerase: mce.
- Oxaloacetate + Acetyl-CoA <=> Citrate. Citrate + CoA <=> Acetyl-CoA + H2O + Oxaloacetate (R00351, EC 2.3.3.1). Catalysed by citrate synthase: EGY05_24380.
- Isocitrate <=> Oxalosuccinate. Isocitrate + NADP+ <=> Oxalosuccinate + NADPH + H+ (R01899, EC 1.1.1.42). Catalysed by isocitrate dehydrogenase: EGY05_12095.
- Oxalosuccinate <=> 2-Oxoglutarate. Oxalosuccinate <=> 2-Oxoglutarate + CO2 (R00268, EC 1.1.1.42). Catalysed by isocitrate dehydrogenase: EGY05_12095.
- 2-Oxoglutarate <=> L-Glutamate. L-Glutamate + NADP+ + H2O <=> 2-Oxoglutarate + Ammonia + NADPH + H+ (R00248, EC 1.4.1.4). Catalysed by glutamate dehydrogenase (NADP+): EGY05_22625.
- 5-Oxopentanoate <=> Glutarate. 5-Oxopentanoate + NAD+ + H2O <=> Glutarate + NADH + H+ (R02401, EC 1.2.1.20). Catalysed by succinate-semialdehyde dehydrogenase / glutarate-semialdehyde dehydrogenase: EGY05_19045.
- (S)-2-Hydroxyglutarate <=> 2-Oxoglutarate. (S)-2-Hydroxyglutarate + Quinone <=> 2-Oxoglutarate + Hydroquinone (R12217, EC 1.1.5.13). Catalysed by (S)-2-hydroxyglutarate dehydrogenase: EGY05_16510.
- Glutaryl-CoA <=> Crotonoyl-CoA. Glutaryl-CoA + Electron-transferring flavoprotein <=> Crotonoyl-CoA + Reduced electron-transferring flavoprotein + CO2 (R02488, EC 1.3.8.6). Catalysed by glutaryl-CoA dehydrogenase: EGY05_07230, EGY05_20530.
- L-2-Aminoadipate 6-semialdehyde <=> L-2-Aminoadipate (R13037). Catalysed by L-aminoadipate-semialdehyde dehydrogenase: EGY05_07960.
- Glycine <=> L-Serine. 5,10-Methylenetetrahydrofolate + Glycine + H2O <=> Tetrahydrofolate + L-Serine (R00945, EC 2.1.2.1). Catalysed by glycine hydroxymethyltransferase: EGY05_16540.
- Hydroxypyruvate <=> D-Glycerate. D-Glycerate + NAD+ <=> Hydroxypyruvate + NADH + H+ (R01388, EC 1.1.1.26). Catalysed by glyoxylate reductase: EGY05_12210.
- 2-Phospho-D-glycerate <=> Phosphoenolpyruvate. 2-Phospho-D-glycerate <=> Phosphoenolpyruvate + H2O (R00658, EC 4.2.1.11). Catalysed by enolase 1/2/3: EGY05_24375.
- trans-3-Hydroxycinnamate <=> trans-2,3-Dihydroxycinnamate. trans-3-Hydroxycinnamate + Oxygen + NADH + H+ <=> trans-2,3-Dihydroxycinnamate + H2O + NAD+ (R06787, EC 1.14.13.127). Catalysed by 3-(3-hydroxy-phenyl)propionate hydroxylase: EGY05_11825.
- Acetate <=> Acetyl-CoA. ATP + Acetate + CoA <=> AMP + Diphosphate + Acetyl-CoA (R00235, EC 6.2.1.1). Catalysed by acetyl-CoA synthetase: acs (EGY05_05855).
- 10-Formyltetrahydrofolate <=> 5,10-Methenyltetrahydrofolate. 5,10-Methenyltetrahydrofolate + H2O <=> 10-Formyltetrahydrofolate + H+ (R01655, EC 3.5.4.9). Catalysed by methylenetetrahydrofolate dehydrogenase (NADP+) / methenyltetrahydrofolate cyclohydrolase: EGY05_20570.
- 5,10-Methenyltetrahydrofolate <=> 5,10-Methylenetetrahydrofolate. 5,10-Methylenetetrahydrofolate + NADP+ <=> 5,10-Methenyltetrahydrofolate + NADPH (R01220, EC 1.5.1.5). Catalysed by methylenetetrahydrofolate dehydrogenase (NADP+) / methenyltetrahydrofolate cyclohydrolase: EGY05_20570.
- 5,10-Methylenetetrahydrofolate <=> 5-Methyltetrahydrofolate. 5-Methyltetrahydrofolate + NAD+ <=> 5,10-Methylenetetrahydrofolate + NADH + H+ (R07168, EC 1.5.1.54). Catalysed by methylenetetrahydrofolate reductase (NADH): metF (EGY05_00105).
- (2R)-3-Sulfolactate <=> 3-Sulfopyruvate. (2R)-3-Sulfolactate + NAD+ <=> 3-Sulfopyruvate + NADH + H+ (R07136, EC 1.1.1.37). Catalysed by malate dehydrogenase: EGY05_15905.
- L-Aspartate <=> 4-Phospho-L-aspartate. ATP + L-Aspartate <=> ADP + 4-Phospho-L-aspartate (R00480, EC 2.7.2.4). Catalysed by aspartate kinase: EGY05_15325; bifunctional aspartokinase / homoserine dehydrogenase 1: EGY05_00075.
- 4-Phospho-L-aspartate <=> L-Aspartate 4-semialdehyde. L-Aspartate 4-semialdehyde + Orthophosphate + NADP+ <=> 4-Phospho-L-aspartate + NADPH + H+ (R02291, EC 1.2.1.11). Catalysed by aspartate-semialdehyde dehydrogenase: EGY05_23375.
